# Inositol phosphate metabolism - Streptococcus agalactiae A909 (serotype Ia)
KEGG pathway sak00562
Organism: Streptococcus agalactiae A909 (serotype Ia) (Prokaryotes > Bacteria > Bacilli > Streptococcus)
Projected from a reference pathway through KEGG orthologs, so not all of it need apply to this organism.
Class: Metabolism > Carbohydrate metabolism

## Reactions
- 1D-myo-Inositol 3-phosphate => myo-Inositol. 1D-myo-Inositol 3-phosphate + H2O <=> myo-Inositol + Orthophosphate (R01187, EC 3.1.3.25). Catalysed by myo-inositol-1(or 4)-monophosphatase: SAK_1089.
- Inositol 1-phosphate => myo-Inositol. Inositol 1-phosphate + H2O <=> myo-Inositol + Orthophosphate (R01185, EC 3.1.3.25). Catalysed by myo-inositol-1(or 4)-monophosphatase: SAK_1089.
- Glycerone phosphate => D-Glyceraldehyde 3-phosphate. D-Glyceraldehyde 3-phosphate <=> Glycerone phosphate (R01015, EC 5.3.1.1). Catalysed by triosephosphate isomerase (TIM): tpiA (SAK_0888).
- myo-Inositol 4-phosphate => myo-Inositol. myo-Inositol 4-phosphate + H2O <=> myo-Inositol + Orthophosphate (R01186, EC 3.1.3.25). Catalysed by myo-inositol-1(or 4)-monophosphatase: SAK_1089.
- scyllo-Inositol <=> 2,4,6/3,5-Pentahydroxycyclohexanone. scyllo-Inositol + NADP+ <=> 2,4,6/3,5-Pentahydroxycyclohexanone + NADPH + H+ (R09954, EC 1.1.1.-). Catalysed by scyllo-inositol 2-dehydrogenase (NADP+): SAK_1564.
